Cardiolipin Biosynthesis CL(20:5(5Z,8Z,11Z,14Z,17Z)/18:4(6Z,9Z,12Z,15Z)/18:4(6Z,9Z,12Z,15Z)/18:4(6Z,9Z,12Z,15Z)) (SMP0326901)

Organism: Mus musculus
Category: Metabolite Pathway / Metabolic

Description:
Cardiolipin (CL) is an important component of the inner mitochondrial membrane where it constitutes about 20% of the total lipid composition. It is essential for the optimal function of numerous enzymes that are involved in mitochondrial energy metabolism (Wikipedia). Cardiolipin biosynthesis occurs mainly in the mitochondria, but there also exists an alternative synthesis route for CDP-diacylglycerol that takes place in the endoplasmic reticulum. This second route may supplement this pathway. All membrane-localized enzymes are coloured dark green in the image. First, dihydroxyacetone phosphate (or glycerone phosphate) from glycolysis is used by the cytosolic enzyme glycerol-3-phosphate dehydrogenase [NAD(+)] to synthesize sn-glycerol 3-phosphate. Second, the mitochondrial outer membrane enzyme glycerol-3-phosphate acyltransferase esterifies an acyl-group to the sn-1 position of sn-glycerol 3-phosphate to form 1-acyl-sn-glycerol 3-phosphate (lysophosphatidic acid or LPA). Third, the enzyme 1-acyl-sn-glycerol-3-phosphate acyltransferase converts LPA into phosphatidic acid (PA or 1,2-diacyl-sn-glycerol 3-phosphate) by esterifying an acyl-group to the sn-2 position of the glycerol backbone. PA is then transferred to the inner mitochondrial membrane to continue cardiolipin synthesis. Fourth, magnesium-dependent phosphatidate cytidylyltransferase catalyzes the conversion of PA into CDP-diacylglycerol. Fifth, CDP-diacylglycerol--glycerol-3-phosphate 3-phosphatidyltransferase synthesizes phosphatidylglycerophosphate (PGP). Sixth, phosphatidylglycerophosphatase and protein-tyrosine phosphatase dephosphorylates PGP to form phosphatidylglycerol (PG). Last, cardiolipin synthase catalyzes the synthesis of cardiolipin by transferring a phosphatidyl group from a second CDP-diacylglycerol to PG. It requires a divalent metal cation cofactor.

References:
PMID 3027100, PMID 3755721, PMID 3015943, PMID 1721057, PMID 16682971, PMID 16141072